PlantCoreMetabolism v2.1.0 (corihart/Thesis_code): methioninebiosynthesisII
Organism: an organism or community that the file does not name
3 reactions.

1. HOMOSERKIN-RXN:Homoserine kinase, EC 2.7.1.39
   HOMO-SER + ATP -> O-PHOSPHO-L-HOMOSERINE + ADP + 1.08 H+  (plastid)

2. CYSPH-RXN:NIL, EC 2.5.1.-
   O-PHOSPHO-L-HOMOSERINE + L-Cysteine + 0.18 H+ -> L-CYSTATHIONINE + Pi  (plastid)

3. CYSTATHIONINE-BETA-LYASE-RXN:Cystathionine β-lyase, EC 4.4.1.8
   H2O + L-CYSTATHIONINE + 0.05 H+ -> NH3 + HOMO-CYS + Pyruvate  (plastid)